One subsystem of H. lacustris strain haep (asaldivar93/haematococcus_lacustris), a genome-scale metabolic model of an organism or community that the file does not name: 4 reactions and 2 genes.

- 3-Phospho-D-glyceroyl phosphate + ADP <=> 3-Phospho-D-glycerate + ATP in the chloroplast. phosphoglycerate kinase, chloroplast (EC 2.7.2.3), encoded by KAL6760770.1. Rhea 14801; MetaNetX MNXR102538.
- 3-Phospho-D-glycerate + ATP <=> 3-Phospho-D-glyceroyl phosphate + ADP in the cytoplasm. phosphoglycerate kinase (EC 2.7.2.3), encoded by KAL6760770.1. Rhea 14801; MetaNetX MNXR102538.
- 3-Phospho-D-glyceroyl phosphate + ADP <=> 3-Phospho-D-glycerate + ATP in the mitochondrion. phosphoglycerate kinase, mitochondrial (EC 2.7.2.3), encoded by KAL6760770.1. Rhea 14801; MetaNetX MNXR102538.
- Dihydroxyacetone phosphate <=> D-glyceraldehyde 3-phosphate in the chloroplast. triosephosphate isomerase (EC 5.3.1.1), encoded by KAL6756872.1. Rhea 18585; MetaNetX MNXR104918.

Genes: KAL6760770.1, KAL6756872.1

Subsystem: G_Glycolysis / Gluconeogenesis;Carbon fixation